Biosynthesis of type II polyketide products - Streptomyces hygroscopicus subsp. jinggangensis 5008
KEGG pathway shy01057
Organism: Streptomyces hygroscopicus subsp. jinggangensis 5008 (Prokaryotes > Bacteria > Actinomycetota > Streptomyces)
Genes are placed on KEGG's reference pathway by orthology. The organism may not use every step.
Class: Metabolism > Metabolism of terpenoids and polyketides

## Reactions
Pretetramid => 6-Methylpretetramide. S-Adenosyl-L-methionine + Pretetramid <=> S-Adenosyl-L-homocysteine + 6-Methylpretetramide (R09189, EC 2.1.1.-). Catalysed by C-methyltransferase: SHJG_3677, SHJG_1196.
4-Hydroxy-6-methylpretetramide => 4-Keto-anhydrotetracycline. 4-Hydroxy-6-methylpretetramide + NADPH + Oxygen + H+ <=> 4-Keto-anhydrotetracycline + NADP+ + H2O (R05462, EC 1.14.13.233). Catalysed by 6-methylpretetramide 4-monooxygenase / 4-hydroxy-6-methylpretetramide 12a-monooxygenase: SHJG_1193.
6-Methylpretetramide => 4-Keto-anhydrotetracycline. 6-Methylpretetramide + 2 NADPH + 2 H+ + 2 Oxygen <=> 4-Keto-anhydrotetracycline + 2 NADP+ + 2 H2O (R09190, EC 1.14.13.232, 1.14.13.233). Catalysed by 6-methylpretetramide 4-monooxygenase / 4-hydroxy-6-methylpretetramide 12a-monooxygenase: SHJG_1193.
FMN => Reduced FMN. Reduced FMN + NAD+ <=> FMN + NADH + H+ (R05705, EC 1.5.1.-). Catalysed by flavin reductase ActVB: SHJG_7334.
Nonaketamide monocyclic intermediate <=> Nonaketamide tricyclic intermediate (R09188). Catalysed by cyclase: SHJG_1191.
7,9,12-Decaketide intermediate 3 <=> Deoxynogalonate (R09325). Catalysed by cyclase: SHJG_1191.
7,9,12-Decaketide intermediate 6 <=> 12-Deoxyaklanonic acid (R09326). Catalysed by cyclase: SHJG_1191.
7,12-Decaketide intermediate 1 <=> Decaketide tricyclic intermediate (R09350). Catalysed by cyclase: SHJG_1191.

## Other genes on the map
SHJG_8629: putative flavin reductase [K21297; EC 1.5.1.36]

## Compounds on the reference map, across all species
FMN; Doxorubicin; Reduced FMN; Daunorubicin; Anhydrotetracycline; 5a,11a-Dehydrotetracycline; Tetracycline; Chlortetracycline; Oxytetracycline; 4-Keto-anhydrotetracycline; 4-Hydroxy-6-methylpretetramide; 6-Methylpretetramide; 4-Amino-anhydrotetracycline; Actinorhodin; Granaticin; Tetracenomycin C; Tetracenomycin F2; Tetracenomycin F1; Tetracenomycin D3; Tetracenomycin B3; Tetracenomycin E; Tetracenomycin A2; Tetracenomycin F1 methylester; Decarboxytetracenomycin F1; Tetracenomycin D3 methylester; Tetracenomycin D1; Tetracenomycin B1; Tetracenomycin B2; 8-Demethyltetracenomycin C; Tetracenomycin X; Elloramycin A; 4-Demethylpremithramycinone; Premithramycinone; Premithramycin A1; Premithramycin A2'; Premithramycin A3'; Premithramycin A3; Premithramycin B; Mithramycin; Dehydrorabelomycin; Kinobscurinone; Stealthin C; Prekinamycin; Kinamycin D; Jadomycin B; Tetrangomycin; Tetrangulol; 8-O-Methyltetrangulol; 19-Hydroxytetrangulol; 19-Hydroxy-8-O-methyltetrangulol; PD116740; Rabelomycin; Urdamycinone B; 100-1; Urdamycin B; 104-2; 100-2; 124-1; Urdamycinone F; Urdamycin F; Aquayamycin; Urdamycin A; Urdamycin G; Methyl nogalonate; Nogalonate; Auraviketone; Dihydro-NAME; Auramycinone; 12-Deoxyaklanonic acid; Aklanonate; Methyl aklanonate; Aklaviketone; Aklavinone; epsilon-Rhodomycinone; Rhodomycin D; 10-Carboxy-13-deoxycarminomycin; 13-Deoxycarminomycin; 13-Deoxydaunorubicin; 13-Dihydrodaunorubicin; 13-Dihydrocarminomycin; Carminomycin; (13S)-13-Dihydrodaunorubicin; (S)-DNPA; 6-Deoxydihydrokalafungin; Dihydrokalafungin; Medermycin; Fridamycin E; Nonaketamide monocyclic intermediate; Nonaketamide tricyclic intermediate; Pretetramid; 5a,11a-Dehydrooxytetracycline; 7,9,12-Octaketide intermediate 3; 7,9,12-Decaketide intermediate 3; 7,9,12-Decaketide intermediate 6; 7,12-Decaketide intermediate 1; 9,14-Decaketide intermediate 1; Octaketide bicyclic intermediate; (S)-Chiral alcohol; (R)-Chiral alcohol; (S)-Hemiketal; (R)-Hemiketal; DHKred-OH; Dihydrogranaticin; Dihydrokalafungin dihydroquinone form; Deoxynogalonate; Nogalaviketone; Nogalavinone; 1-OH-Nogalamycinone; Nogalamycin; Aclacinomycin T; Aclacinomycin S; Aclacinomycin N; Aclacinomycin A; Aclacinomycin Y; epsilon-Rhodomycin T; 15-Demethoxy-epsilon-rhodomycin; beta-Rhodomycin; UWM6; 2,3-Dehydro-UWM6; Jadomycin A; C1'-C9-Glycosylated UWM6; 11-Deoxylandomycinone; Landomycin H; Landomycin D; Landomycin E; Decaketide tricyclic intermediate; 3A-Deolivosylpremithramycin B; Mithramycin DK; 8-D-Olivosyl-landomycin; Landomycin A; Landomycin B; Landomycin J; (R)-DNPA; 15-Demethylaclacinomycin T; 8-Demethyl-8-alpha-L-rhamnosyltetracenomycin C; 8-Demethyl-8-(2-O-methyl-alpha-L-rhamnosyl)tetracenomycin C; 8-Demethyl-8-(2,3-di-O-methyl-alpha-L-rhamnosyl)tetracenomycin C; 8-Demethyl-8-(2,3,4-tri-O-methyl-alpha-L-rhamnosyl)tetracenomycin C

## Related pathways
Tetracycline biosynthesis; Biosynthesis of type II polyketide backbone
